Biosynthesis of secondary metabolites - Saccharothrix sp. 6-C (part 1 of 2)
KEGG pathway sacx01110
Organism: Saccharothrix sp. 6-C (Prokaryotes > Bacteria > Actinomycetota > Saccharothrix)
Derived from the reference map by orthology, which does not show that the pathway is active here.
Only part of this genome's gene assignments is listed here.
Class: Pathway map

Valine/isoleucine biosynthesis, pyruvate => valine / 2-oxobutanoate => isoleucine (module M00019, complete in this genome):
(1) Pyruvate <=> (S)-2-Acetolactate. (S)-2-Acetolactate + CO2 <=> 2 Pyruvate (R00226, EC 2.2.1.6). Catalysed by acetolactate synthase I/III small subunit: ilvN (IOD16_29925).
(2) (S)-2-Acetolactate <=> 3-Hydroxy-3-methyl-2-oxobutanoic acid (R05071, EC 1.1.1.86). Catalysed by ketol-acid reductoisomerase: ilvC (IOD16_29920).
(3) 3-Hydroxy-3-methyl-2-oxobutanoic acid <=> (R)-2,3-Dihydroxy-3-methylbutanoate. (R)-2,3-Dihydroxy-3-methylbutanoate + NADP+ <=> 3-Hydroxy-3-methyl-2-oxobutanoic acid + NADPH + H+ (R04440, EC 1.1.1.86). Catalysed by ketol-acid reductoisomerase: ilvC.
Alternative to steps 2-3: (S)-2-Acetolactate => (R)-2,3-Dihydroxy-3-methylbutanoate. (R)-2,3-Dihydroxy-3-methylbutanoate + NADP+ <=> (S)-2-Acetolactate + NADPH + H+ (R04439, EC 1.1.1.86). Catalysed by ketol-acid reductoisomerase: ilvC.
(4) (R)-2,3-Dihydroxy-3-methylbutanoate <=> 3-Methyl-2-oxobutanoic acid. (R)-2,3-Dihydroxy-3-methylbutanoate <=> 3-Methyl-2-oxobutanoic acid + H2O (R04441, EC 4.2.1.9). Catalysed by dihydroxy-acid dehydratase: ilvD (IOD16_20150), ilvD (IOD16_29945).
(5) 3-Methyl-2-oxobutanoic acid <=> L-Valine. Reaction R01214.
(6) New starting compound: 2-Oxobutanoate <=> (S)-2-Aceto-2-hydroxybutanoate. Pyruvate + 2-Oxobutanoate <=> (S)-2-Aceto-2-hydroxybutanoate + CO2 (R08648, EC 2.2.1.6). Catalysed by acetolactate synthase I/III small subunit: ilvN.
(7) (S)-2-Aceto-2-hydroxybutanoate <=> (R)-3-Hydroxy-3-methyl-2-oxopentanoate (R05069, EC 1.1.1.86). Catalysed by ketol-acid reductoisomerase: ilvC.
(8) (R)-3-Hydroxy-3-methyl-2-oxopentanoate <=> (R)-2,3-Dihydroxy-3-methylpentanoate. (R)-2,3-Dihydroxy-3-methylpentanoate + NADP+ <=> (R)-3-Hydroxy-3-methyl-2-oxopentanoate + NADPH + H+ (R05068, EC 1.1.1.86). Catalysed by ketol-acid reductoisomerase: ilvC.
(9) (R)-2,3-Dihydroxy-3-methylpentanoate <=> (S)-3-Methyl-2-oxopentanoic acid. (R)-2,3-Dihydroxy-3-methylpentanoate <=> (S)-3-Methyl-2-oxopentanoic acid + H2O (R05070, EC 4.2.1.9). Catalysed by dihydroxy-acid dehydratase: ilvD.
(10) (S)-3-Methyl-2-oxopentanoic acid <=> L-Isoleucine. Reaction R02199.

Histidine biosynthesis, PRPP => histidine (module M00026, complete in this genome):
(1) 5-Phospho-alpha-D-ribose 1-diphosphate <=> 1-(5-Phospho-D-ribosyl)-ATP. Reaction R01071.
(2) 1-(5-Phospho-D-ribosyl)-ATP <=> Phosphoribosyl-AMP. Reaction R04035.
(3) Phosphoribosyl-AMP <=> 5-(5-Phospho-D-ribosylaminoformimino)-1-(5-phosphoribosyl)-imidazole-4-carboxamide. Phosphoribosyl-AMP + H2O <=> 5-(5-Phospho-D-ribosylaminoformimino)-1-(5-phosphoribosyl)-imidazole-4-carboxamide (R04037, EC 3.5.4.19). Catalysed by phosphoribosyl-AMP cyclohydrolase: hisI (IOD16_28250).
(4) 5-(5-Phospho-D-ribosylaminoformimino)-1-(5-phosphoribosyl)-imidazole-4-carboxamide <=> N-(5'-Phospho-D-1'-ribulosylformimino)-5-amino-1-(5''-phospho-D-ribosyl)-4-imidazolecarboxamide (R04640, EC 5.3.1.16). Catalysed by phosphoribosyl isomerase A: priA (IOD16_28280).
(5) N-(5'-Phospho-D-1'-ribulosylformimino)-5-amino-1-(5''-phospho-D-ribosyl)-4-imidazolecarboxamide <=> D-erythro-1-(Imidazol-4-yl)glycerol 3-phosphate. N-(5'-Phospho-D-1'-ribulosylformimino)-5-amino-1-(5''-phospho-D-ribosyl)-4-imidazolecarboxamide + L-Glutamine <=> D-erythro-1-(Imidazol-4-yl)glycerol 3-phosphate + 1-(5'-Phosphoribosyl)-5-amino-4-imidazolecarboxamide + L-Glutamate (R04558, EC 4.3.2.10). Catalysed by imidazole glycerol-phosphate synthase subunit HisF: hisF (IOD16_28260); imidazole glycerol-phosphate synthase subunit HisH: hisH (IOD16_28285).
(6) D-erythro-1-(Imidazol-4-yl)glycerol 3-phosphate <=> 3-(Imidazol-4-yl)-2-oxopropyl phosphate. D-erythro-1-(Imidazol-4-yl)glycerol 3-phosphate <=> 3-(Imidazol-4-yl)-2-oxopropyl phosphate + H2O (R03457, EC 4.2.1.19). Catalysed by imidazoleglycerol-phosphate dehydratase: hisB (IOD16_28325).
(7) 3-(Imidazol-4-yl)-2-oxopropyl phosphate <=> L-Histidinol phosphate. Reaction R03243.
(8) L-Histidinol phosphate <=> L-Histidinol. L-Histidinol phosphate + H2O <=> L-Histidinol + Orthophosphate (R03013, EC 3.1.3.15). Catalysed by histidinol-phosphatase: hisN (IOD16_32380).
(9) L-Histidinol <=> L-Histidinal. L-Histidinol + NAD+ <=> L-Histidinal + NADH + H+ (R03012, EC 1.1.1.23). Catalysed by histidinol dehydrogenase: hisD (IOD16_28335).
(10) L-Histidinal <=> L-Histidine. L-Histidinal + H2O + NAD+ <=> L-Histidine + NADH + H+ (R01163, EC 1.1.1.23). Catalysed by histidinol dehydrogenase: hisD.

Ornithine-ammonia cycle (module M00978, complete in this genome):
(1) Ammonia <=> L-Glutamine. ATP + L-Glutamate + Ammonia <=> ADP + Orthophosphate + L-Glutamine (R00253, EC 6.3.1.2). Catalysed by glutamine synthetase: IOD16_02045.
(2) L-Glutamine <=> Carbamoyl phosphate. 2 ATP + L-Glutamine + HCO3- + H2O <=> 2 ADP + Orthophosphate + L-Glutamate + Carbamoyl phosphate (R00575, EC 6.3.5.5). Catalysed by carbamoyl-phosphate synthase large subunit: carB (IOD16_25385); carbamoyl-phosphate synthase small subunit: carA (IOD16_25390).
(3) Carbamoyl phosphate <=> L-Citrulline. Carbamoyl phosphate + L-Ornithine <=> Orthophosphate + L-Citrulline (R01398, EC 2.1.3.3). Catalysed by ornithine carbamoyltransferase: argF (IOD16_26875).
(4) L-Citrulline <=> N-(L-Arginino)succinate. ATP + L-Citrulline + L-Aspartate <=> AMP + Diphosphate + N-(L-Arginino)succinate (R01954, EC 6.3.4.5). Catalysed by argininosuccinate synthase: argG (IOD16_21830).
(5) N-(L-Arginino)succinate <=> L-Arginine. N-(L-Arginino)succinate <=> Fumarate + L-Arginine (R01086, EC 4.3.2.1). Catalysed by argininosuccinate lyase: argH (IOD16_26860).
(6) L-Arginine <=> CO2 + Ammonia. L-Arginine + 2 H2O <=> L-Ornithine + CO2 + 2 Ammonia (R13308, EC 3.5.3.27). Catalysed by arginine dihydrolase: IOD16_09665.

Leucine biosynthesis, 2-oxoisovalerate => 2-oxoisocaproate (module M00432, complete in this genome):
(1) 3-Methyl-2-oxobutanoic acid + Acetyl-CoA <=> alpha-Isopropylmalate. alpha-Isopropylmalate + CoA <=> Acetyl-CoA + 3-Methyl-2-oxobutanoic acid + H2O (R01213, EC 2.3.3.13). Catalysed by 2-isopropylmalate synthase: IOD16_29880, leuA (IOD16_37850).
(2) alpha-Isopropylmalate <=> (2R,3S)-3-Isopropylmalate. alpha-Isopropylmalate <=> 2-Isopropylmaleate + H2O (R03968, EC 4.2.1.33). Catalysed by 3-isopropylmalate/(R)-2-methylmalate dehydratase large subunit: leuC (IOD16_29835); 3-isopropylmalate/(R)-2-methylmalate dehydratase small subunit: leuD (IOD16_29830). Then: (2R,3S)-3-Isopropylmalate <=> 2-Isopropylmaleate + H2O (R04001, EC 4.2.1.33). Catalysed by 3-isopropylmalate/(R)-2-methylmalate dehydratase large subunit: leuC; 3-isopropylmalate/(R)-2-methylmalate dehydratase small subunit: leuD.
(3) (2R,3S)-3-Isopropylmalate => 4-Methyl-2-oxopentanoate. Reaction R04426 then R01652.

Siroheme biosynthesis, glutamyl-tRNA => siroheme (module M00846, partly present):
(1) L-Glutamyl-tRNA(Glu) <=> (S)-4-Amino-5-oxopentanoate. Reaction R04109.
(2) (S)-4-Amino-5-oxopentanoate <=> 5-Aminolevulinate. 5-Aminolevulinate <=> (S)-4-Amino-5-oxopentanoate (R02272, EC 5.4.3.8). Catalysed by glutamate-1-semialdehyde 2,1-aminomutase: hemL (IOD16_34395).
(3) 5-Aminolevulinate <=> Porphobilinogen. 2 5-Aminolevulinate <=> Porphobilinogen + 2 H2O (R00036, EC 4.2.1.24). Catalysed by porphobilinogen synthase: hemB (IOD16_34440).
(4) Porphobilinogen <=> Hydroxymethylbilane. 4 Porphobilinogen + H2O <=> Hydroxymethylbilane + 4 Ammonia (R00084, EC 2.5.1.61). Catalysed by hydroxymethylbilane synthase: hemC (IOD16_34450).
(5) Hydroxymethylbilane <=> Uroporphyrinogen III. Reaction R03165.
(6) Uroporphyrinogen III <=> Precorrin 2. 2 S-Adenosyl-L-methionine + Uroporphyrinogen III <=> 2 S-Adenosyl-L-homocysteine + Precorrin 2 (R03194, EC 2.1.1.107). Catalysed by uroporphyrin-III C-methyltransferase / precorrin-2 dehydrogenase / sirohydrochlorin ferrochelatase: cobA (IOD16_29105).
(7) Precorrin 2 <=> Sirohydrochlorin. Precorrin 2 + NAD+ <=> Sirohydrochlorin + NADH + H+ (R03947, EC 1.3.1.76). Catalysed by uroporphyrin-III C-methyltransferase / precorrin-2 dehydrogenase / sirohydrochlorin ferrochelatase: cobA.
(8) Sirohydrochlorin <=> Siroheme. Siroheme + 2 H+ <=> Fe2+ + Sirohydrochlorin (R02864, EC 4.99.1.4). Catalysed by uroporphyrin-III C-methyltransferase / precorrin-2 dehydrogenase / sirohydrochlorin ferrochelatase: cobA.

Heme biosynthesis, plants and bacteria, glutamate => heme (module M00121, partly present):
(1) L-Glutamate <=> L-Glutamyl-tRNA(Glu). Reaction R05578.
(2) L-Glutamyl-tRNA(Glu) <=> (S)-4-Amino-5-oxopentanoate. Reaction R04109.
(3) (S)-4-Amino-5-oxopentanoate <=> 5-Aminolevulinate. Reaction R02272 (hemL), as in step 2 of module M00846.
(4) 5-Aminolevulinate <=> Porphobilinogen. Reaction R00036 (hemB), as in step 3 of module M00846.
(5) Porphobilinogen <=> Hydroxymethylbilane. Reaction R00084 (hemC), as in step 4 of module M00846.
(6) Hydroxymethylbilane <=> Uroporphyrinogen III. Reaction R03165.
(7) Uroporphyrinogen III <=> Coproporphyrinogen III. Uroporphyrinogen III <=> Coproporphyrinogen III + 4 CO2 (R03197, EC 4.1.1.37). Catalysed by uroporphyrinogen decarboxylase: hemE (IOD16_06115).
(8) Coproporphyrinogen III <=> Protoporphyrinogen IX. Reaction R03220 or R06895.
(9) Protoporphyrinogen IX <=> Protoporphyrin. Protoporphyrinogen IX + 3 Oxygen <=> Protoporphyrin + 3 Hydrogen peroxide (R03222, EC 1.3.3.4). Catalysed by protoporphyrinogen/coproporphyrinogen III oxidase: hemG (IOD16_06120).
(10) Protoporphyrin <=> Heme. Reaction R00310.

Trehalose biosynthesis, D-glucose-1P => trehalose (module M00565, partly present):
(1) D-Glucose 1-phosphate <=> ADP-glucose. ATP + D-Glucose 1-phosphate <=> Diphosphate + ADP-glucose (R00948, EC 2.7.7.27). Catalysed by glucose-1-phosphate adenylyltransferase: glgC (IOD16_01345).
(2) ADP-glucose <=> Amylose. Reaction R02421.
(3) Amylose <=> Starch (R02110, EC 2.4.1.18). Catalysed by 1,4-alpha-glucan branching enzyme: glgB (IOD16_30295).
(4) Starch <=> Maltodextrin. Starch + n H2O <=> (n+1) Maltodextrin (R11261, EC 3.2.1.68). Catalysed by isoamylase: glgX (IOD16_15295), glgX (IOD16_24765), glgX (IOD16_30250).
(5) Maltodextrin <=> 1-alpha-D-[(1->4)-alpha-D-Glucosyl](n-1)-alpha-D-glucopyranoside (R01824, EC 5.4.99.15). Catalysed by (1->4)-alpha-D-glucan 1-alpha-D-glucosylmutase: treY (IOD16_24760).
(6) 1-alpha-D-[(1->4)-alpha-D-Glucosyl](n-1)-alpha-D-glucopyranoside <=> alpha,alpha-Trehalose. 1-alpha-D-[(1->4)-alpha-D-Glucosyl](n-1)-alpha-D-glucopyranoside + H2O <=> alpha,alpha-Trehalose + Maltodextrin (R11256, EC 3.2.1.141). Catalysed by maltooligosyltrehalose trehalohydrolase: treZ (IOD16_24755).

dTDP-L-Rha biosynthesis, Glc-1P => dTDP-L-Rha (module M00793, partly present):
(1) D-Glucose 1-phosphate <=> dTDP-glucose. dTTP + D-Glucose 1-phosphate <=> Diphosphate + dTDP-glucose (R02328, EC 2.7.7.24). Catalysed by glucose-1-phosphate thymidylyltransferase: rfbA (IOD16_34050).
(2) dTDP-glucose <=> dTDP-4-oxo-6-deoxy-D-glucose. dTDP-glucose <=> dTDP-4-oxo-6-deoxy-D-glucose + H2O (R06513, EC 4.2.1.46). Catalysed by dTDP-glucose 4,6-dehydratase: rfbB (IOD16_32260).
(3) dTDP-4-oxo-6-deoxy-D-glucose <=> dTDP-4-dehydro-beta-L-rhamnose. Reaction R06514.
(4) dTDP-4-dehydro-beta-L-rhamnose <=> dTDP-L-rhamnose. dTDP-L-rhamnose + NADP+ <=> dTDP-4-dehydro-beta-L-rhamnose + NADPH + H+ (R02777, EC 1.1.1.133). Catalysed by dTDP-4-dehydrorhamnose reductase: rfbD (IOD16_32255).

Further reactions:
7,9,12-Octaketide intermediate 1 <=> 7,9,12-Octaketide intermediate 2. 7,9,12-Octaketide intermediate 1 + NADPH + H+ <=> 7,9,12-Octaketide intermediate 2 + NADP+ (R09262, EC 1.1.1.-). Catalysed by ketoreductase: fabG (IOD16_13140).
18-Carbamoyl-3,5,7,9,11,13,15,17-octaoxooctadecanoyl-[acp] <=> C-9 Reduced nonaketamide. 18-Carbamoyl-3,5,7,9,11,13,15,17-octaoxooctadecanoyl-[acp] + NADPH + H+ <=> C-9 Reduced nonaketamide + NADP+ (R06642, EC 1.1.1.-). Catalysed by ketoreductase: fabG.
7,9,12-Decaketide intermediate 1 <=> 7,9,12-Decaketide intermediate 2. 7,9,12-Decaketide intermediate 1 + NADPH + H+ <=> 7,9,12-Decaketide intermediate 2 + NADP+ (R09263, EC 1.1.1.-). Catalysed by ketoreductase: fabG.
15-cis-Phytoene <=> all-trans-Phytofluene. 15-cis-Phytoene + Acceptor <=> all-trans-Phytofluene + Reduced acceptor (R09692, EC 1.3.99.28, 1.3.99.29, 1.3.99.31). Catalysed by phytoene desaturase: crtI (IOD16_05090), crtI (IOD16_07015).
all-trans-Phytofluene <=> all-trans-zeta-Carotene. all-trans-Phytofluene + Acceptor <=> all-trans-zeta-Carotene + Reduced acceptor (R04787, EC 1.3.99.28, 1.3.99.29, 1.3.99.31). Catalysed by phytoene desaturase: crtI.
all-trans-zeta-Carotene <=> all-trans-Neurosporene. all-trans-zeta-Carotene + Reduced acceptor + Oxygen <=> all-trans-Neurosporene + 2 H2O + Acceptor (R04798, EC 1.3.99.26, 1.3.99.28, 1.3.99.31). Catalysed by phytoene desaturase: crtI.
all-trans-Neurosporene <=> Lycopene. all-trans-Neurosporene + Reduced acceptor + Oxygen <=> Lycopene + Acceptor + 2 H2O (R04800, EC 1.3.99.26, 1.3.99.31). Catalysed by phytoene desaturase: crtI.
Acetyl-CoA <=> Acetoacetyl-CoA. 2 Acetyl-CoA <=> CoA + Acetoacetyl-CoA (R00238, EC 2.3.1.9). Catalysed by acetyl-CoA C-acetyltransferase: IOD16_27965.
Isopentenyl diphosphate <=> Dimethylallyl diphosphate (R01123, EC 5.3.3.2). Catalysed by isopentenyl-diphosphate Delta-isomerase: idi (IOD16_25770).
Isochorismate <=> 2-Succinyl-5-enolpyruvyl-6-hydroxy-3-cyclohexene-1-carboxylate. Isochorismate + 2-Oxoglutarate <=> 2-Succinyl-5-enolpyruvyl-6-hydroxy-3-cyclohexene-1-carboxylate + CO2 (R08165, EC 2.2.1.9). Catalysed by 2-succinyl-5-enolpyruvyl-6-hydroxy-3-cyclohexene-1-carboxylate synthase: menD (IOD16_34290).
Glyoxylate + L-Glutamate <=> 2-Oxoglutarate + Glycine. Glycine + 2-Oxoglutarate <=> Glyoxylate + L-Glutamate (R00372, EC 2.6.1.-). Catalysed by 2-aminoadipate transaminase: IOD16_36550.
Glycine <=> Ammonia. Glycine + Tetrahydrofolate + NAD+ <=> 5,10-Methylenetetrahydrofolate + Ammonia + CO2 + NADH + H+ (R01221, EC 1.4.1.27). Catalysed by glycine cleavage system P protein (glycine dehydrogenase): gcvP (IOD16_26335); dihydrolipoyl dehydrogenase: lpdA (IOD16_04780), lpdA (IOD16_30715); glycine cleavage system T protein (aminomethyltransferase): gcvT (IOD16_27925); glycine cleavage system H protein: gcvH (IOD16_26360), gcvH (IOD16_31715).
GTP <=> 2,5-Diamino-6-(5-phospho-D-ribosylamino)pyrimidin-4(3H)-one. GTP + 4 H2O <=> Formate + 2,5-Diamino-6-(5-phospho-D-ribosylamino)pyrimidin-4(3H)-one + 2 Orthophosphate (R00425, EC 3.5.4.25). Catalysed by GTP cyclohydrolase II: ribA (IOD16_02615).
2,5-Diamino-6-(5-phospho-D-ribosylamino)pyrimidin-4(3H)-one <=> 5-Amino-6-(5'-phosphoribosylamino)uracil. 2,5-Diamino-6-(5-phospho-D-ribosylamino)pyrimidin-4(3H)-one + H2O <=> 5-Amino-6-(5'-phosphoribosylamino)uracil + Ammonia (R03459, EC 3.5.4.26). Catalysed by diaminohydroxyphosphoribosylaminopyrimidine deaminase / 5-amino-6-(5-phosphoribosylamino)uracil reductase: ribD (IOD16_25300).
5-Amino-6-(5'-phosphoribosylamino)uracil <=> 5-Amino-6-(5'-phospho-D-ribitylamino)uracil. 5-Amino-6-(5'-phospho-D-ribitylamino)uracil + NADP+ <=> 5-Amino-6-(5'-phosphoribosylamino)uracil + NADPH + H+ (R03458, EC 1.1.1.193). Catalysed by diaminohydroxyphosphoribosylaminopyrimidine deaminase / 5-amino-6-(5-phosphoribosylamino)uracil reductase: ribD.
2-C-Methyl-D-erythritol 2,4-cyclodiphosphate <=> 1-Hydroxy-2-methyl-2-butenyl 4-diphosphate. 2-C-Methyl-D-erythritol 2,4-cyclodiphosphate + 2 Reduced ferredoxin <=> 1-Hydroxy-2-methyl-2-butenyl 4-diphosphate + H2O + 2 Oxidized ferredoxin (R08689, EC 1.17.7.1). Catalysed by (E)-4-hydroxy-3-methylbut-2-enyl-diphosphate synthase: ispG (IOD16_29305).
2-C-Methyl-D-erythritol 2,4-cyclodiphosphate <=> 1-Hydroxy-2-methyl-2-butenyl 4-diphosphate. 1-Hydroxy-2-methyl-2-butenyl 4-diphosphate + H2O + Oxidized flavodoxin <=> 2-C-Methyl-D-erythritol 2,4-cyclodiphosphate + Reduced flavodoxin (R10859, EC 1.17.7.3). Catalysed by (E)-4-hydroxy-3-methylbut-2-enyl-diphosphate synthase: ispG.
Indoleglycerol phosphate <=> Indole. Indoleglycerol phosphate <=> Indole + D-Glyceraldehyde 3-phosphate (R02340, EC 4.2.1.20). Catalysed by tryptophan synthase alpha chain: IOD16_28220.
L-Aspartate 4-semialdehyde <=> (2S,4S)-4-Hydroxy-2,3,4,5-tetrahydrodipicolinate. L-Aspartate 4-semialdehyde + Pyruvate <=> (2S,4S)-4-Hydroxy-2,3,4,5-tetrahydrodipicolinate + H2O (R10147, EC 4.3.3.7). Catalysed by 4-hydroxy-tetrahydrodipicolinate synthase: dapA (IOD16_28820).
meso-2,6-Diaminoheptanedioate <=> L-Lysine. meso-2,6-Diaminoheptanedioate <=> L-Lysine + CO2 (R00451, EC 4.1.1.20). Catalysed by diaminopimelate decarboxylase: lysA (IOD16_30760).
Shikimate <=> Shikimate 3-phosphate. ATP + Shikimate <=> ADP + Shikimate 3-phosphate (R02412, EC 2.7.1.71). Catalysed by shikimate kinase: IOD16_25455.
Shikimate 3-phosphate <=> 5-O-(1-Carboxyvinyl)-3-phosphoshikimate. Phosphoenolpyruvate + Shikimate 3-phosphate <=> Orthophosphate + 5-O-(1-Carboxyvinyl)-3-phosphoshikimate (R03460, EC 2.5.1.19). Catalysed by 3-phosphoshikimate 1-carboxyvinyltransferase: aroA (IOD16_32000).
5-O-(1-Carboxyvinyl)-3-phosphoshikimate <=> Chorismate. 5-O-(1-Carboxyvinyl)-3-phosphoshikimate <=> Chorismate + Orthophosphate (R01714, EC 4.2.3.5). Catalysed by chorismate synthase: aroC (IOD16_25460).
L-4-Hydroxyphenylglycine + L-Arginine + L-Serine <=> Nocardicin G. 5 ATP + 3 L-4-Hydroxyphenylglycine + L-Arginine + L-Serine + H2O <=> 5 AMP + 5 Diphosphate + Nocardicin G + L-4-Hydroxyphenylglycyl-L-arginine (R10880). Catalysed by MbtH protein: IOD16_12115, IOD16_12925, IOD16_16915.
O-Phospho-L-serine <=> N-[(2S)-2-Amino-2-carboxyethyl]-L-glutamate. O-Phospho-L-serine + L-Glutamate <=> N-[(2S)-2-Amino-2-carboxyethyl]-L-glutamate + Orthophosphate (R11705, EC 2.5.1.140). Catalysed by N-(2-amino-2-carboxyethyl)-L-glutamate synthase: sbnA (IOD16_11975).
Acetyl-CoA + Oxaloacetate <=> Citrate. Citrate + CoA <=> Acetyl-CoA + H2O + Oxaloacetate (R00351, EC 2.3.3.1). Catalysed by citrate synthase: IOD16_39375.
(S)-Malate <=> Glyoxylate. (S)-Malate + CoA <=> Acetyl-CoA + H2O + Glyoxylate (R00472, EC 2.3.3.9). Catalysed by malate synthase: aceB (IOD16_29550).
N-(5-Phospho-D-ribosyl)anthranilate <=> 1-(2-Carboxyphenylamino)-1-deoxy-D-ribulose 5-phosphate (R03509, EC 5.3.1.24). Catalysed by phosphoribosyl isomerase A: priA.
1-(2-Carboxyphenylamino)-1-deoxy-D-ribulose 5-phosphate <=> Indoleglycerol phosphate. 1-(2-Carboxyphenylamino)-1-deoxy-D-ribulose 5-phosphate <=> Indoleglycerol phosphate + CO2 + H2O (R03508, EC 4.1.1.48). Catalysed by indole-3-glycerol phosphate synthase: trpC (IOD16_28230).
Indoleglycerol phosphate <=> L-Tryptophan. L-Serine + Indoleglycerol phosphate <=> L-Tryptophan + D-Glyceraldehyde 3-phosphate + H2O (R02722, EC 4.2.1.20). Catalysed by tryptophan synthase alpha chain: IOD16_28220.
3-Methyl-2-oxobutanoic acid <=> 2-Dehydropantoate. 5,10-Methylenetetrahydrofolate + 3-Methyl-2-oxobutanoic acid + H2O <=> Tetrahydrofolate + 2-Dehydropantoate (R01226, EC 2.1.2.11). Catalysed by 3-methyl-2-oxobutanoate hydroxymethyltransferase: panB (IOD16_01950).
L-Aspartate <=> beta-Alanine. L-Aspartate <=> beta-Alanine + CO2 (R00489, EC 4.1.1.15). Catalysed by glutamate decarboxylase: IOD16_19180.
Prephenate <=> Phenylpyruvate. Prephenate <=> Phenylpyruvate + H2O + CO2 (R01373, EC 4.2.1.51). Catalysed by prephenate dehydratase: pheA (IOD16_37245).
L-Arogenate <=> L-Phenylalanine. L-Arogenate <=> L-Phenylalanine + H2O + CO2 (R00691, EC 4.2.1.51). Catalysed by prephenate dehydratase: pheA.
